Glycerophospholipid metabolism - Rhodococcus sp. B7740
KEGG pathway rhb00564
Organism: Rhodococcus sp. B7740 (Prokaryotes > Bacteria > Actinomycetota > Rhodococcus)
Projected from a reference pathway through KEGG orthologs, so not all of it need apply to this organism.
Class: Metabolism > Lipid metabolism

[Phosphatidylethanolamine (PE) biosynthesis, PA => PS => PE (module M00093, complete in this genome)]
Step 1: Phosphatidate => CDP-diacylglycerol. CTP + Phosphatidate <=> Diphosphate + CDP-diacylglycerol (R01799, EC 2.7.7.41). Catalysed by phosphatidate cytidylyltransferase: NY08_1428.
Step 2: CDP-diacylglycerol => Phosphatidylserine. CDP-diacylglycerol + L-Serine <=> CMP + Phosphatidylserine (R01800, EC 2.7.8.8). Catalysed by CDP-diacylglycerol---serine O-phosphatidyltransferase: NY08_4586.
Step 3: Phosphatidylserine => Phosphatidylethanolamine. Phosphatidylserine <=> Phosphatidylethanolamine + CO2 (R02055, EC 4.1.1.65). Catalysed by phosphatidylserine decarboxylase: NY08_4587, NY08_4840.

[Further reactions]
* 1,2-Diacyl-sn-glycerol => Phosphatidate. ATP + 1,2-Diacyl-sn-glycerol <=> ADP + Phosphatidate (R02240, EC 2.7.1.107). Catalysed by diacylglycerol kinase (ATP): NY08_1302.
* sn-Glycero-3-phosphocholine => sn-Glycerol 3-phosphate + Choline. sn-Glycero-3-phosphocholine + H2O <=> Choline + sn-Glycerol 3-phosphate (R01030, EC 3.1.4.46). Catalysed by glycerophosphoryl diester phosphodiesterase: NY08_3865.
* sn-Glycerol 3-phosphate <=> Glycerone phosphate. sn-Glycerol 3-phosphate + NAD+ <=> Glycerone phosphate + NADH + H+ (R00842, EC 1.1.1.94). Catalysed by glycerol-3-phosphate dehydrogenase (NAD(P)+): NY08_1485.
* 1-Acyl-sn-glycerol 3-phosphate => Phosphatidate. Phosphatidate + CoA <=> 1-Acyl-sn-glycerol 3-phosphate + Acyl-CoA (R02241, EC 2.3.1.51). Catalysed by 1-acyl-sn-glycerol-3-phosphate acyltransferase: NY08_1359, NY08_673.
* sn-Glycerol 3-phosphate <=> Glycerone phosphate. sn-Glycerol 3-phosphate + NADP+ <=> Glycerone phosphate + NADPH + H+ (R00844, EC 1.1.1.94). Catalysed by glycerol-3-phosphate dehydrogenase (NAD(P)+): NY08_1485.
* sn-Glycerol 3-phosphate <=> Glycerone phosphate. sn-Glycerol 3-phosphate + FAD <=> Glycerone phosphate + FADH2 (R00848, EC 1.1.5.3). Catalysed by glycerol-3-phosphate dehydrogenase: NY08_1747, NY08_4038.
* sn-Glycerol 3-phosphate => 1-Acyl-sn-glycerol 3-phosphate. sn-Glycerol 3-phosphate + Acyl-CoA <=> 1-Acyl-sn-glycerol 3-phosphate + CoA (R00851, EC 2.3.1.15). Catalysed by glycerol-3-phosphate O-acyltransferase: NY08_3382.
* Ethanolamine <=> Acetaldehyde. Ethanolamine <=> Acetaldehyde + Ammonia (R00749, EC 4.3.1.7). Catalysed by ethanolamine ammonia-lyase large subunit: NY08_1936; ethanolamine ammonia-lyase small subunit: NY08_1935.
* sn-Glycero-3-phosphoethanolamine => Ethanolamine + sn-Glycerol 3-phosphate. sn-Glycero-3-phosphoethanolamine + H2O <=> Ethanolamine + sn-Glycerol 3-phosphate (R01470, EC 3.1.4.46). Catalysed by glycerophosphoryl diester phosphodiesterase: NY08_3865.
* CDP-diacylglycerol => Phosphatidylglycerophosphate. CDP-diacylglycerol + sn-Glycerol 3-phosphate <=> CMP + Phosphatidylglycerophosphate (R01801, EC 2.7.8.5). Catalysed by CDP-diacylglycerol---glycerol-3-phosphate 3-phosphatidyltransferase: NY08_1307.
* CDP-diacylglycerol + Phosphatidylglycerol => Cardiolipin. Phosphatidylglycerol + CDP-diacylglycerol <=> Cardiolipin + CMP (R02030, EC 2.7.8.41). Catalysed by cardiolipin synthase (CMP-forming): NY08_912.

[Compounds on the reference map, across all species]
Acyl-CoA; L-Serine; Acetaldehyde; sn-Glycerol 3-phosphate; Glycerone phosphate; Choline; Phosphatidylcholine; Ethanolamine; CDP-diacylglycerol; CDP-choline; Phosphatidylglycerol; Ethanolamine phosphate; Phosphatidylethanolamine; Phosphatidate; CDP-glycerol; CDP-ethanolamine; Choline phosphate; sn-Glycerol 1-phosphate; 1,2-Diacyl-sn-glycerol; sn-Glycero-3-phosphocholine; 1-Acyl-sn-glycerol 3-phosphate; 1-Phosphatidyl-D-myo-inositol; N-Methylethanolamine phosphate; sn-Glycero-3-phosphoethanolamine; Phosphatidyl-N-methylethanolamine; Acetylcholine; Phosphatidylserine; Acylglycerone phosphate; 1-Acylglycerophosphoinositol; L-Serine-phosphoethanolamine; Phosphatidylglycerophosphate; 2-Acyl-sn-glycerol 3-phosphate; 1-Acyl-sn-glycero-3-phosphocholine; 2-Acyl-sn-glycero-3-phosphocholine; Phosphatidyl-N-dimethylethanolamine; 1-Acyl-sn-glycero-3-phosphoethanolamine; 3-(O-Geranylgeranyl)-sn-glycerol 1-phosphate; 2,3-Bis-(O-geranylgeranyl)-sn-glycerol 1-phosphate; 2-Acyl-sn-glycero-3-phosphoethanolamine; 2-Acyl-sn-glycero-3-phosphoserine; Aminoacyl-phosphatidylglycerol; Cardiolipin; Triethanolamine; Diethanolamine; Phosphodimethylethanolamine; CDP-2,3-bis-(O-geranylgeranyl)-sn-glycerol; 1-Acyl-sn-glycero-3-phosphoserine; 1-Acyl-sn-glycero-3-phosphoglycerol; Monolysocardiolipin; Diacylglycerylhomoserine; Diacylglyceryl-N,N,N-trimethylhomoserine; 2,3-Bis-(O-geranylgeranyl)-sn-glycero-1-phospho-L-serine; 2,3-Bis-(O-phytanyl)-sn-glycerol 1-phosphate; Heptaprenylglyceryl phosphate; Heptaprenylglycerol; Diacetylheptaprenylglycerol

[Modules complete in this genome]
* Phosphatidylethanolamine (PE) biosynthesis, PA => PS => PE (M00093)

[Related pathways]
* Glycolysis / Gluconeogenesis; Glycine, serine and threonine metabolism; Glycerolipid metabolism; Inositol phosphate metabolism; Pyruvate metabolism
